# Phenylalanine metabolism - Aeromonas sp. CU5
KEGG pathway aem00360
Organism: Aeromonas sp. CU5 (Prokaryotes > Bacteria > other Gammaproteobacteria > Aeromonas)
Derived from the reference map by orthology, which does not show that the pathway is active here.
Class: Metabolism > Amino acid metabolism

Reactions:
* Phenylpyruvate <=> L-Phenylalanine. L-Phenylalanine + 2-Oxoglutarate <=> Phenylpyruvate + L-Glutamate (R00694, EC 2.6.1.1, 2.6.1.57). Catalysed by aspartate aminotransferase: CK911_09380; aromatic-amino-acid transaminase: CK911_19595.
* D-Phenylalanine => Phenylpyruvate. D-Phenylalanine + H2O + Quinone <=> Phenylpyruvate + Ammonia + Hydroquinone (R01374, EC 1.4.5.1). Catalysed by D-amino-acid dehydrogenase: CK911_05850.
* Phenylpyruvate => 2-Hydroxyphenylacetate. Phenylpyruvate + Oxygen <=> 2-Hydroxyphenylacetate + CO2 (R01372, EC 1.13.11.27). Catalysed by 4-hydroxyphenylpyruvate dioxygenase: hppD (CK911_04895).
* 2-Phenylacetamide => Phenylacetic acid. 2-Phenylacetamide + H2O <=> Phenylacetic acid + Ammonia (R02540, EC 3.5.1.4). Catalysed by amidase: CK911_12930.
* L-Phenylalanine => N-Acetyl-L-phenylalanine. Acetyl-CoA + L-Phenylalanine <=> CoA + N-Acetyl-L-phenylalanine (R00693, EC 2.3.1.53). Catalysed by L-phenylalanine/L-methionine N-acetyltransferase: CK911_18720.
* L-Phenylalanine => 2-Phenylacetamide. L-Phenylalanine + Oxygen <=> 2-Phenylacetamide + CO2 (R00698, EC 1.11.1.21). Catalysed by catalase-peroxidase: katG (CK911_18665).
* L-Phenylalanine => L-Tyrosine. Tetrahydrobiopterin + L-Phenylalanine + Oxygen <=> Dihydrobiopterin + L-Tyrosine + H2O (R01795, EC 1.14.16.1). Catalysed by phenylalanine-4-hydroxylase: CK911_05165.

Compounds on the reference map, across all species:
Pyruvate; Acetyl-CoA; Succinate; L-Phenylalanine; L-Tyrosine; Acetaldehyde; Succinyl-CoA; Fumarate; Phenylpyruvate; trans-Cinnamate; Benzoyl-CoA; Phenylacetyl-CoA; 2-Hydroxy-2,4-pentadienoate; Phenylacetaldehyde; 4-Hydroxyphenylacetate; 3-(2-Hydroxyphenyl)propanoate; trans-2-Hydroxycinnamate; alpha-Oxo-benzeneacetic acid; 3-Oxoadipyl-CoA; D-Phenylalanine; 2-Phenylacetamide; 2-Hydroxy-3-phenylpropenoate; N-Acetyl-L-phenylalanine; 4-Hydroxy-2-oxopentanoate; 3-(2,3-Dihydroxyphenyl)propanoate; Phenylacetylglutamine; 2-Hydroxy-6-oxonona-2,4-diene-1,9-dioate; Phenethylamine; 3-Hydroxyphenylacetate; Phenylacetylglycine; Phenyllactate; Phenylpropanoate; 2-Hydroxyphenylacetate; Phenylethyl alcohol; 2,6-Dihydroxyphenylacetate; Phenylacetic acid; 3-(3-Hydroxyphenyl)propanoic acid; cis-3-(Carboxy-ethyl)-3,5-cyclo-hexadiene-1,2-diol; trans-3-Hydroxycinnamate; cis-3-(3-Carboxyethenyl)-3,5-cyclohexadiene-1,2-diol; trans-2,3-Dihydroxycinnamate; 2-Hydroxy-6-ketononatrienedioate; 5-Carboxy-2-pentenoyl-CoA; (3S)-3-Hydroxyadipyl-CoA; Phenylglyoxylyl-CoA; 3-Oxo-5,6-dehydrosuberyl-CoA; 3-Oxo-5,6-dehydrosuberyl-CoA semialdehyde; 2-Oxepin-2(3H)-ylideneacetyl-CoA; 2-(1,2-Epoxy-1,2-dihydrophenyl)acetyl-CoA; Polyporic acid

Related pathways:
* Glycolysis / Gluconeogenesis; Citrate cycle (TCA cycle); Tyrosine metabolism; Benzoate degradation; Phenylalanine, tyrosine and tryptophan biosynthesis; Styrene degradation
